Nucleotide interconversion in Escherichia coli 8 0586
Subsystem of AGORA2 Escherichia coli 8 0586, a genome-scale metabolic model of Escherichia coli 8 0586, version 2.01. It holds 86 reactions and 72 genes.

reaction | equation | compartment | EC | gene rule | PMID
23PDE2: 2,3-Cyclic UMP 3-nucleotidohydrolase | 2,3-cyclic UMP(1-) + Water → 3-UMP(2-) + proton | cytosol | 3.1.4.16 | BD70_RS28825 | -
23PDE4: 2,3-Cyclic CMP 3-nucleotidohydrolase | 2,3-Cyclic CMP + Water → 3-cmp + proton | cytosol | 3.1.4.16 | BD70_RS28825 | -
23PDE7: 2,3-Cyclic AMP 3-nucleotidohydrolase | 2,3-Cyclic AMP + Water → 3-AMP(2-) + proton | cytosol | 3.1.4.16 | BD70_RS28825 | -
23PDE9: 2,3-Cyclic GMP 3-nucleotidohydrolase | 2,3-Cyclic GMP + Water → 3-GMP + proton | cytosol | 3.1.4.16 | BD70_RS28825 | -
ADK1: Adenylate Kinase | AMP + ATP ⇌ 2 ADP | cytosol | 2.7.4.3 | 1005461.3.788_17.peg | -
ADK3: Adentylate Kinase (GTP) | AMP + GTP ⇌ ADP + GDP | cytosol | 2.7.4.10, 2.7.4.4 | 1005461.3.788_17.peg | -
ADNCYC: Adenylate Cyclase | ATP → 3,5-cyclic AMP(1-) + Diphosphate | cytosol | 4.6.1.1 | (WP_000281680.1 or BD70_RS26430 or BD70_RS22170) or (BD70_RS22170 or WP_000281680.1 or BD70_RS26430) | -
PDE1: 3, 5-Cyclic-Nucleotide Phosphodiesterase | 3,5-cyclic AMP(1-) + Water → AMP + proton | cytosol | 3.1.4.17, 3.1.4.53 | BD70_RS22075 | -
ADPRDP: ADPribose Diphosphatase | ADPribose + Water → AMP + 2 proton + alpha-D-Ribose 5-phosphate | cytosol | 3.6.1.13 | WP_000917117.1 or BD70_RS22085 | -
AMPN: AMP nucleosidase | AMP + Water → Adenine + alpha-D-Ribose 5-phosphate | cytosol | 3.2.2.4 | WP_001060244.1 or BD70_RS15200 | -
ADD: adenine deaminase | Adenine + Water + proton → Hypoxanthine + Ammonium | cytosol | 3.5.4.2 | WP_001065705.1 or BD70_RS25695 | -
HXAND: hypoxanthine dehydrogenase | Water + Hypoxanthine + Nicotinamide adenine dinucleotide → proton + Nicotinamide adenine dinucleotide - reduced + Xanthine | cytosol | 1.17.1.4 | BD70_RS03045 or BD70_RS21165 or BD70_RS21170 or BD70_RS21175 | -
PUNP7: Purine-Nucleoside Phosphorylase (Xanthosine) | hydrogenphosphate + xanthosine ⇌ alpha-D-Ribose 1-phosphate + Xanthine | cytosol | 2.4.2.-, 2.4.2.1 | BD70_RS01260 or WP_000224877.1 | -
PUNP1: Purine-Nucleoside Phosphorylase (Adenosine) | Adenosine + hydrogenphosphate ⇌ Adenine + alpha-D-Ribose 1-phosphate | cytosol | 2.4.2.1 | BD70_RS01260 or WP_000224877.1 | -
AP4AH: Ap4A hydrolase | P(1),P(4)-bis(5-adenosyl) tetraphosphate(4-) + Water → 2 ADP + 2 proton | cytosol | 3.6.1.41 | BD70_RS01640 | -
BPNT: 3, 5-Bisphosphate Nucleotidase | Water + adenosine 3,5-bismonophosphate(4-) → AMP + hydrogenphosphate | cytosol | 3.1.3.7, 3.1.3.97 | BD70_RS28830 | -
CNNH: 3,5-Cyclic-nucleotide 5-nucleotidohydrolase | 3,5-Cyclic nucleotide + Water ⇌ Nucleoside 5-phosphate | cytosol | - | BD70_RS22075 | -
CYTDK1: ATPcytidine 5-Phosphotransferase | ATP + Cytidine → ADP + CMP + proton | cytosol | 2.7.1.213, 2.7.1.48 | BD70_RS15870 or WP_001295424.1 or (BD70_RS20740 or WP_000808389.1) | -
CYTDK2: cytidine kinase (GTP) | Cytidine + GTP → CMP + GDP + proton | cytosol | 2.7.1.213, 2.7.1.48 | BD70_RS15870 or WP_001295424.1 or (BD70_RS20740 or WP_000808389.1) | -
CYTK1: Cytidylate Kinase (CMP) | ATP + CMP ⇌ ADP + CDP | cytosol | 2.7.4.14, 2.7.4.25 | WP_000125016.1 or BD70_RS16635 | -
ADK5: adenylate kinase (CTP) | AMP + CTP ⇌ ADP + CDP | cytosol | - | 1005461.3.788_17.peg | -
NDPK3: Nucleoside-Diphosphate Kinase (ATP:CDP) | ATP + CDP ⇌ ADP + CTP | cytosol | 2.7.4.6 | BD70_RS19325 or WP_000963837.1 | -
DCTPD2: dCTP deaminase | CTP + Water + proton → Ammonium + UTP | cytosol | 3.5.4.13 | WP_001234777.1 or BD70_RS15865 | -
CTPS1: CTP Synthase (NH3) | ATP + Ammonium + UTP → ADP + CTP + 2 proton + hydrogenphosphate | cytosol | 6.3.4.2 | BD70_RS20620 or (BD70_RS22790 or WP_000207678.1) | -
RNTR3: ribonucleoside-triphosphate reductase (CTP) | CTP + Reduced thioredoxin → dCTP + Water + Oxidized thioredoxin | cytosol | 1.17.4.2 | BD70_RS28945 | -
ADK8: adenylate kinase (dCTP) | AMP + dCTP ⇌ ADP + dCDP | cytosol | - | 1005461.3.788_17.peg | -
CYTK2: Cytidylate Kinase (dCMP) | ATP + dCMP ⇌ ADP + dCDP | cytosol | 2.7.4.13, 2.7.4.14, 2.7.4.25 | WP_000125016.1 or BD70_RS16635 | -
NDPK7: Nucleoside-Diphosphate Kinase (ATP:dCDP) | ATP + dCDP ⇌ ADP + dCTP | cytosol | 2.7.4.6 | BD70_RS19325 or WP_000963837.1 | -
DCTPD: dCTP deaminase | dCTP + Water + proton → dUTP + Ammonium | cytosol | 3.5.4.13 | BD70_RS15865 or WP_001234777.1 | -
ADK11: adenylate kinase (dUTP) | AMP + dUTP ⇌ ADP + dUDP | cytosol | - | 1005461.3.788_17.peg | -
NDPK6: Nucleoside-Diphosphate Kinase (ATP:dUDP) | ATP + dUDP ⇌ ADP + dUTP | cytosol | 2.7.4.6 | BD70_RS19325 or WP_000963837.1 | -
URIDK3: ATP:dUMP Phosphotransferase | ATP + dUMP ⇌ ADP + dUDP | cytosol | 3.2.1.18 | BD70_RS25315 or WP_001301691.1 or BD70_RS28205 | -
CYTDK4: UTPcytidine 5-phosphotransferase | Cytidine + UTP → CMP + proton + UDP | cytosol | 2.7.1.48 | BD70_RS15870 or WP_001295424.1 or (WP_000808389.1 or BD70_RS20740) | -
NDPK2: Nucleoside-Diphosphate Kinase (ATP:UDP) | ATP + UDP ⇌ ADP + UTP | cytosol | 2.7.4.6 | 1005461.3.3527_16.peg | -
RNTR4: ribonucleoside-triphosphate reductase (UTP) | Reduced thioredoxin + UTP → dUTP + Water + Oxidized thioredoxin | cytosol | 1.17.4.2 | BD70_RS28945 | -
UTPATPT: Uridine triphosphate:AMP phosphotransferase | AMP + UTP ⇌ ADP + UDP | cytosol | 2.7.4.10 | 1005461.3.788_17.peg | -
RNDR3: Ribonucleoside-Diphosphate Reductase (CDP) | CDP + Reduced thioredoxin → dCDP + Water + Oxidized thioredoxin | cytosol | 1.17.4.1 | BD70_RS17600 or (BD70_RS20075 and BD70_RS20085 and BD70_RS20080) or BD70_RS17595 | -
DGK1: Deoxyguanylate Kinase (dGMP:ATP) | ATP + dGMP ⇌ ADP + dGDP | cytosol | 2.7.4.12, 2.7.4.13, 2.7.4.8 | (BD70_RS25315 or WP_001301691.1 or BD70_RS28205) or (WP_001301691.1 or BD70_RS25315 or BD70_RS28205) | -
ADK9: adenylate kinase (dGTP) | AMP + dGTP ⇌ ADP + dGDP | cytosol | - | 1005461.3.788_17.peg | -
NDPK5: Nucleoside-Diphosphate Kinase (ATP:dGDP) | ATP + dGDP ⇌ ADP + dGTP | cytosol | 2.7.4.6 | BD70_RS19325 or WP_000963837.1 | -
NTPTP1: Nucleoside triphosphate tripolyhydrolase | dGTP + Water → Deoxyguanosine + triphosphate(5-) | cytosol | 3.1.5.1 | WP_000057080.1 | -
ADK2: adenylate kinase (Inorganic triphosphate) | AMP + triphosphate(5-) ⇌ ADP + Diphosphate | cytosol | 2.7.4.3 | WP_001220233.1 or BD70_RS04145 | -
DURIK1: Deoxyuridine Kinase (ATP:Deoxyuridine) | ATP + Deoxyuridine → ADP + dUMP + proton | cytosol | 2.7.1.145, 2.7.1.21 | (BD70_RS10145 or WP_000068079.1) or WP_001173673.1 | -
TMDS: Thymidylate Synthase | dUMP + 5,10-Methylenetetrahydrofolate → 7,8-Dihydrofolate + dTMP | cytosol | 2.1.1.45 | 1005461.3.3837_20.peg | -
DTMPK: DTMP Kinase | ATP + dTMP → ADP + dTDP | cytosol | 2.7.4.12, 2.7.4.13, 2.7.4.9 | WP_001256997.1 or BD70_RS08625 | -
ADK10: adenylate kinase (dTTP) | AMP + dTTP ⇌ ADP + dTDP | cytosol | - | 1005461.3.788_17.peg | -
NDPK4: Nucleoside-Diphosphate Kinase (ATP:dTDP) | ATP + dTDP ⇌ ADP + dTTP | cytosol | 2.7.4.6 | BD70_RS19325 or WP_000963837.1 | -
DURIPP: Deoxyuridine Phosphorylase | Deoxyuridine + hydrogenphosphate ⇌ 2-Deoxy-D-ribose 1-phosphate + uracil | cytosol | 2.4.2.1, 2.4.2.2, 2.4.2.3, 2.4.2.4 | BD70_RS01260 or WP_000224877.1 | -
GTPDPDP: guanosine-5-triphosphate,3-diphosphate diphosphatase | Guanosine 3-diphosphate 5-triphosphate + Water → proton + hydrogenphosphate + Guanosine 3,5-bis(diphosphate) | cytosol | 3.6.1.40 | BD70_RS26285 or WP_001295254.1 | -
PPGPPDP: guanosine-3,5-bis(diphosphate) 3-diphosphatase | Water + Guanosine 3,5-bis(diphosphate) → GDP + Diphosphate | cytosol | 3.1.7.2 | BD70_RS20640 or BD70_RS25325 | -
INSH: Inosine hydrolase | Water + Inosine → Hypoxanthine + D-ribose | cytosol | 3.2.2.8 | BD70_RS17250 or BD70_RS01520 | -
NDPK1: Nucleoside-Diphosphate Kinase (ATP:GDP) | ATP + GDP ⇌ ADP + GTP | cytosol | 2.7.4.6 | BD70_RS19325 or WP_000963837.1 | -
NDPK10: Nucleoside-Diphosphate Kinase (ATP:DIDP) | ATP + dIDP ⇌ ADP + dITP(4-) | cytosol | 2.7.4.6 | WP_000963837.1 | -
NPPH: ATP:nucleoside-phosphate phosphotransferase | ATP + Nucleoside phosphate ⇌ ADP + Nucleoside diphosphate | cytosol | - | WP_001301691.1 or BD70_RS25315 or BD70_RS28205 | -
NTD6: 5-Nucleotidase (dAMP) | dAMP(2-) + Water → 2-deoxyadenosine + hydrogenphosphate | cytosol | 3.1.3.5, 3.1.3.89 | BD70_RS04175 | -
DADA: Deoxyadenosine Deaminase | 2-deoxyadenosine + Water + proton → Deoxyinosine + Ammonium | cytosol | 3.5.4.4 | BD70_RS12950 or WP_000567512.1 | -
NTD7: 5-Nucleotidase (AMP) | AMP + Water → Adenosine + hydrogenphosphate | cytosol | 3.1.3.5 | BD70_RS04175 | -
ADNK1: Adenosine Kinase | Adenosine + ATP → ADP + AMP + proton | cytosol | 2.7.1.20, 2.7.1.74 | BD70_RS01910 or WP_001269520.1 | -
NTD8: 5-Nucleotidase (dGMP) | dGMP + Water → Deoxyguanosine + hydrogenphosphate | cytosol | 3.1.3.5, 3.1.3.89 | BD70_RS04175 | -
PDE4: 3, 5-Cyclic-Nucleotide Phosphodiesterase | 3,5-cyclic GMP(1-) + Water → GMP + proton | cytosol | 3.1.4.17, 3.1.4.35 | BD70_RS22075 | -
GK1: Guanylate Kinase (GMP:ATP) | ATP + GMP ⇌ ADP + GDP | cytosol | 2.7.4.8 | (BD70_RS25315 or WP_001301691.1 or BD70_RS28205) or (WP_001301691.1 or BD70_RS25315 or BD70_RS28205) | -
GK2: guanylate kinase (GMPdATP) | dATP + GMP ⇌ dADP + GDP | cytosol | 2.7.4.8 | BD70_RS28205 or WP_001301691.1 or BD70_RS25315 | -
ADK7: adenylate kinase (dATP) | AMP + dATP ⇌ ADP + dADP | cytosol | - | 1005461.3.788_17.peg | -
NDPK8: Nucleoside-Diphosphate Kinase (ATP:dADP) | ATP + dADP ⇌ ADP + dATP | cytosol | 2.7.4.6 | BD70_RS19325 or WP_000963837.1 | -
r0345: ATP:AMP Phosphotransferase Ec:2.7.4.11 | ATP + dAMP(2-) ⇌ ADP + dADP | cytosol | 2.7.4.11 | WP_001220233.1 or BD70_RS04145 | -
GMPR: GMP Reductase | GMP + 2 proton + Nicotinamide adenine dinucleotide phosphate - reduced → IMP + Nicotinamide adenine dinucleotide phosphate + Ammonium | cytosol | 1.7.1.7 | 1005461.3.346.peg | -
ADSS: Adenylosuccinate Synthase | L-aspartate + GTP + IMP → N6-(1,2-Dicarboxyethyl)-AMP + GDP + 2 proton + hydrogenphosphate | cytosol | 6.3.4.4 | 1005461.3.5369.peg | -
IMPD: IMP Dehydrogenase | Water + IMP + Nicotinamide adenine dinucleotide → proton + Nicotinamide adenine dinucleotide - reduced + Xanthosine 5-phosphate | cytosol | 1.1.1.205 | 1005461.3.3516_19.peg | -
GMPS2: GMP Synthase | ATP + L-glutamine + Water + Xanthosine 5-phosphate → AMP + L-glutamate + GMP + 2 proton + Diphosphate | cytosol | 6.3.5.2 | 1005461.3.3517_17.peg | -
NTD9: 5-Nucleotidase (GMP) | GMP + Water → Guanosine + hydrogenphosphate | cytosol | 3.1.3.5 | BD70_RS04175 | -
GNNUC: Guanosine ribohydrolase | Guanosine + Water → Guanine + D-ribose | cytosol | 3.2.2.1 | BD70_RS17250 or BD70_RS01520 | -
GSNK: guanosine kinase | ATP + Guanosine → ADP + GMP + proton | cytosol | 2.7.1.73 | BD70_RS04160 | -
r1384: Guanosine Aminohydrolase | Guanosine + Water + proton ⇌ Ammonium + xanthosine | cytosol | 3.5.4.15 | BD70_RS15650 | -
XTSNH: Xanthosine hydrolase | Water + xanthosine → D-ribose + Xanthine | cytosol | 3.2.2.8 | BD70_RS17250 or BD70_RS01520 | -
NTD10: 5-Nucleotidase (XMP) | Water + Xanthosine 5-phosphate → hydrogenphosphate + xanthosine | cytosol | 3.1.3.5 | BD70_RS04175 | -
RNDR1: Ribonucleoside-Diphosphate Reductase (ADP) | ADP + Reduced thioredoxin → dADP + Water + Oxidized thioredoxin | cytosol | 1.17.4.1 | BD70_RS17600 or (BD70_RS20080 and BD70_RS20075 and BD70_RS20085) or BD70_RS17595 | -
RNDR2: Ribonucleoside-Diphosphate Reductase (GDP) | GDP + Reduced thioredoxin → dGDP + Water + Oxidized thioredoxin | cytosol | 1.17.4.1 | BD70_RS17600 or (BD70_RS20085 and BD70_RS20075 and BD70_RS20080) or BD70_RS17595 | -
RNDR4: Ribonucleoside-Diphosphate Reductase (UDP) | Reduced thioredoxin + UDP → dUDP + Water + Oxidized thioredoxin | cytosol | 1.17.4.1 | BD70_RS17600 or (BD70_RS20080 and BD70_RS20075 and BD70_RS20085) or BD70_RS17595 | -
RNTR1: ribonucleoside-triphosphate reductase (ATP) | ATP + Reduced thioredoxin → dATP + Water + Oxidized thioredoxin | cytosol | 1.17.4.2 | BD70_RS28945 | -
RNTR2: ribonucleoside-triphosphate reductase (GTP) | GTP + Reduced thioredoxin → dGTP + Water + Oxidized thioredoxin | cytosol | 1.17.4.2 | BD70_RS28945 | -
SADT: Sulfate Adenylyltransferase | ATP + proton + sulfate → 5-adenylyl sulfate(2-) + Diphosphate | cytosol | 2.7.7.4 | 1005461.3.3756_9.peg or 1005461.3.3757_10.peg | -
ADSK: Adenylyl-Sulfate Kinase | 5-adenylyl sulfate(2-) + ATP → ADP + proton + Phosphoadenosine phosphosulfate | cytosol | 2.7.1.25 | 1005461.3.3755.peg | -
TMDK1: Thymidine Kinase (ATP:Thymidine) | ATP + Thymidine → ADP + dTMP + proton | cytosol | 2.7.1.145, 2.7.1.21 | (WP_000068079.1 or BD70_RS10145) or WP_001173673.1 | -
UMPK: UMP Kinase | ATP + UMP ⇌ ADP + UDP | cytosol | 2.7.4.14, 2.7.4.22, 2.7.4.4 | (WP_001220233.1 or BD70_RS04145) or (BD70_RS28205 or WP_001301691.1 or BD70_RS25315) | -
CYTDK3: ITPcytidine 5-phosphotransferase | Cytidine + ITP(3-) → CMP + proton + IDP(3-) | cytosol | 2.7.4.14 | (WP_000125016.1 or BD70_RS16635) or (WP_000808389.1 or BD70_RS20740) | -
NDPK9: Nucleoside-Diphosphate Kinase (ATP:IDP) | ATP + IDP(3-) ⇌ ADP + ITP(3-) | cytosol | 2.7.4.6 | BD70_RS19325 or WP_000963837.1 | -

Genes: BD70_RS28825, WP_001065705.1, BD70_RS25695, 1005461.3.788_17.peg, WP_001220233.1, BD70_RS04145, WP_000281680.1, BD70_RS26430, BD70_RS22170, BD70_RS01910, WP_001269520.1, WP_000917117.1, BD70_RS22085, 1005461.3.3755.peg, 1005461.3.5369.peg, WP_001060244.1, BD70_RS15200, BD70_RS01640, BD70_RS28830, BD70_RS22075, BD70_RS20620, BD70_RS22790, WP_000207678.1, BD70_RS15870, WP_001295424.1, BD70_RS20740, WP_000808389.1, WP_000125016.1, BD70_RS16635, BD70_RS12950, WP_000567512.1, BD70_RS15865, WP_001234777.1, BD70_RS25315, WP_001301691.1, BD70_RS28205, WP_001256997.1, BD70_RS08625, BD70_RS10145, WP_000068079.1, WP_001173673.1, BD70_RS01260, WP_000224877.1, 1005461.3.346.peg, 1005461.3.3517_17.peg, BD70_RS17250, BD70_RS01520, BD70_RS04160, BD70_RS26285, WP_001295254.1, BD70_RS03045, BD70_RS21165, BD70_RS21170, BD70_RS21175, 1005461.3.3516_19.peg, BD70_RS19325, WP_000963837.1, 1005461.3.3527_16.peg, BD70_RS04175, WP_000057080.1, BD70_RS20640, BD70_RS25325, BD70_RS17600, BD70_RS20080, BD70_RS20075, BD70_RS20085, BD70_RS17595, BD70_RS28945, 1005461.3.3756_9.peg, 1005461.3.3757_10.peg, 1005461.3.3837_20.peg, BD70_RS15650